Terpenoid backbone biosynthesis in an organism or community that the file does not name
Subsystem of Automatically generated model for Zebrafish-Brain-het - Zebrafish-Brain-het (SimonLammmm/ad-pd-retinoid), a genome-scale metabolic model of an organism or community that the file does not name. It holds 4 reactions.
The model file names no subsystems; reactions are grouped by the subsystem or pathway that their identifiers have in BiGG, VMH, KEGG or MetaCyc, so a group may be only a fragment of its pathway.

1. ATP:(R)-5-diphosphomevalonate carboxy-lyase (adding ATP; isopentenyl-diphosphate-forming); [peroxisome], EC 4.1.1.33
   ATP + R 5-Diphosphomevalonate C6H10O10P2 → ADP + Phosphate + CO2 + Isopentenyl diphosphate  (peroxisomal matrix)
   KEGG R01121

2. Isopentenyl-diphosphate delta3-delta2-isomerase [peroxisome], EC 5.3.3.2
   Isopentenyl diphosphate ⇌ Dimethylallyl diphosphate  (peroxisomal matrix)
   KEGG R01123

3. Dimethylallyl-diphosphate:isopentenyl-diphosphate dimethylallyltranstransferase [peroxisome], EC 2.5.1.1
   Isopentenyl diphosphate + Dimethylallyl diphosphate → Diphosphate + Geranyl diphosphate  (peroxisomal matrix)
   KEGG R01658

4. Geranyl-diphosphate:isopentenyl-diphosphate geranyltrans-transferase [peroxisome], EC 2.5.1.1
   Isopentenyl diphosphate [peroxisomal matrix] + Geranyl diphosphate [peroxisomal matrix] → Diphosphate [peroxisomal matrix] + Farnesyl diphosphate [membrane]
   KEGG R02003